Homologous recombination - Cellulomonas sp. JZ18
KEGG pathway cej03440
Organism: Cellulomonas sp. JZ18 (Prokaryotes > Bacteria > Actinomycetota > Cellulomonas)
Derived from the reference map by orthology, which does not show that the pathway is active here.
Only part of this genome's gene assignments is listed here.
Class: Genetic Information Processing > Replication and repair

[Genes]
  ruvC (GC089_09340): crossover junction endodeoxyribonuclease RuvC [K01159; EC 3.1.21.10]
  dnaB (GC089_18110): replicative DNA helicase [K02314; EC 5.6.2.3]
  polA (GC089_08195): DNA polymerase I [K02335; EC 2.7.7.7]
  dnaE (GC089_10545): DNA polymerase III subunit alpha [K02337; EC 2.7.7.7]
  holA (GC089_06860): DNA polymerase III subunit delta [K02340; EC 2.7.7.7]
  ssb (GC089_11735): single-strand DNA-binding protein [K03111]
  ssb (GC089_18140): single-strand DNA-binding protein [K03111]
  sbcD (GC089_01185): DNA repair protein SbcD/Mre11 [K03547]
  ruvA (GC089_09335): holliday junction DNA helicase RuvA [K03550]
  ruvB (GC089_09330): holliday junction DNA helicase RuvB [K03551; EC 5.6.2.4]
  recA (GC089_10840): recombination protein RecA [K03553]
  recC (GC089_05700): exodeoxyribonuclease V gamma subunit [K03583; EC 3.1.11.5]
  recO (GC089_07020): DNA repair protein RecO (recombination protein O) [K03584]
  recF (GC089_00020): DNA replication and repair protein RecF [K03629]
  pcrA (GC089_05095): DNA helicase PcrA [K03657; EC 5.6.2.4]
  recR (GC089_01855): recombination protein RecR [K06187]
